487215.4 (emmamglass/Bacterial_Pathogens_GENRE_Database): Fatty Acid Degradation
Organism: Streptococcus pyogenes Alab49
3 reactions and 7 genes.
The model file names no subsystems; reactions are grouped by the subsystem or pathway that their identifiers have in BiGG, VMH, KEGG or MetaCyc, so a group may be only a fragment of its pathway.
Gene identifiers with a prefix, such as spg:SpyM3_0037, appear to be sequence matches in KEGG and can belong to other species.

1. primary_alcohol:NAD+ oxidoreductase (rxn05871_c), EC 1.1.1.1, 1.1.1.71
   1-Alcohol + NAD <-> RCHO + NADH + H+  (cytosol)
   Genes: spg:SpyM3_0037 or std:SPPN_10495 or stz:SPYALAB49_000069

2. Acetyl-Coa C-Acyltransferase, Putative / 3-Ketoacyl-Coa Thiolase, Putative (rxn31210_c), EC 2.3.1.9
   2 Acetyl-CoA <-> CoA + Acetoacetyl-CoA  (cytosol)
   Genes: stz:SPYALAB49_001385 or stz:SPYALAB49_000473 or spg:SpyM3_0108

3. Probable Enoyl-Coa Hydratase/Isomerase (rxn34630_c), EC 4.2.1.-, 4.2.1.17, 4.2.1.55
   Crotonyl-CoA + H2O <-> (S)-3-Hydroxybutyryl-CoA  (cytosol)
   Genes: dex:HWD60_13890

Genes: spg:SpyM3_0037, std:SPPN_10495, stz:SPYALAB49_000069, stz:SPYALAB49_001385, stz:SPYALAB49_000473, spg:SpyM3_0108, dex:HWD60_13890